One subsystem of AGORA2 Escherichia coli O104 H4 str C227 11, a genome-scale metabolic model of Escherichia coli O104 H4 str C227 11, version 2.01: 31 reactions and 41 genes.

1. 5-dehydro-D-gluconate reductase, EC 1.1.1.69
   5-Dehydro-D-gluconate + H+ + NADPH <=> D-gluconate + NADP+  (cytosol)
   Genes: C22711_RS08355 or WP_000998695.1

2. Gluconate dehydratase, EC 4.2.1.39
   D-gluconate => 2-Dehydro-3-deoxy-D-gluconate + H2O  (cytosol)
   Genes: WP_001273741.1

3. gluconokinase, EC 2.7.1.12
   ATP + D-gluconate => 6-Phospho-D-gluconate + ADP + H+  (cytosol)
   Genes: (C22711_RS18850 or C22711_RS08340 or WP_000108330.1) or (WP_000108330.1 or C22711_RS08340 or C22711_RS18850)

4. 6-phosphogluconate dehydratase, EC 4.2.1.12
   6-Phospho-D-gluconate => 2-Dehydro-3-deoxy-D-gluconate 6-phosphate + H2O  (cytosol)
   Genes: 1048254.3.697_2.peg

5. 2-dehydro-3-deoxy-phosphogluconate aldolase, EC 4.1.2.14
   2-Dehydro-3-deoxy-D-gluconate 6-phosphate => Glyceraldehyde 3-phosphate + Pyruvate  (cytosol)

6. 2-Deoxy-D-ribose-5-phosphate acetaldehyde-lyase, EC 4.1.2.4
   2-deoxy-D-ribose 5-phosphate(2-) <=> Acetaldehyde + Glyceraldehyde 3-phosphate  (cytosol)
   Genes: C22711_RS07585

7. Transaldolase, EC 2.2.1.2
   Glyceraldehyde 3-phosphate + Sedoheptulose 7-phosphate <=> D-Erythrose 4-phosphate + D-Fructose 6-phosphate  (cytosol)
   Genes: 1048254.3.1400_41.peg or 1048254.3.3631_41.peg

8. Sedoheptulose 1,7-bisphosphate D-glyceraldehyde-3-phosphate-lyase, EC 4.1.2.13
   Sedoheptulose 1,7-bisphosphate <=> Dihydroxyacetone phosphate + D-Erythrose 4-phosphate  (cytosol)
   Genes: C22711_RS23460 or C22711_RS02730 or WP_000440782.1

9. Transketolase, EC 2.2.1.1
   D-Erythrose 4-phosphate + D-xylulose 5-phosphate(2-) <=> D-Fructose 6-phosphate + Glyceraldehyde 3-phosphate  (cytosol)
   Genes: 1048254.3.1401_42.peg or 1048254.3.1891_42.peg

10. D-xylulose-5-phosphate:thiamin diphosphate glycolaldehydetransferase
   H+ + Thiamine diphosphate + D-xylulose 5-phosphate(2-) <=> alpha,beta-Dihydroxyethyl-ThDP + Glyceraldehyde 3-phosphate  (cytosol)
   Genes: WP_000006808.1

11. Transketolase, EC 2.2.1.1
   alpha-D-Ribose 5-phosphate + D-xylulose 5-phosphate(2-) <=> Glyceraldehyde 3-phosphate + Sedoheptulose 7-phosphate  (cytosol)
   Genes: 1048254.3.1401_42.peg or 1048254.3.1891_42.peg

12. ATPSedoheptulose 7-phosphate 1-phosphotransferase, EC 2.7.1.11
   ATP + Sedoheptulose 7-phosphate => ADP + H+ + Sedoheptulose 1,7-bisphosphate  (cytosol)
   Genes: C22711_RS25755

13. Phosphogluconate Dehydrogenase, EC 1.1.1.351, 1.1.1.44
   6-Phospho-D-gluconate + NADP+ => CO2 + NADPH + D-ribulose 5-phosphate(2-)  (cytosol)
   Genes: 1048254.3.967_18.peg

14. Ribulose 5-Phosphate 3-Epimerase, EC 5.1.3.1
   D-ribulose 5-phosphate(2-) <=> D-xylulose 5-phosphate(2-)  (cytosol)
   Genes: WP_000816280.1 or C22711_RS18555

15. Ribose-5-Phosphate Isomerase, EC 5.3.1.6
   alpha-D-Ribose 5-phosphate <=> D-ribulose 5-phosphate(2-)  (cytosol)
   Genes: 1048254.3.3243_40.peg

16. Deoxyribokinase, EC 2.7.1.15
   ATP + 2-deoxy-D-ribose => 2-deoxy-D-ribose 5-phosphate(2-) + ADP + H+  (cytosol)
   Genes: WP_001300603.1 or C22711_RS08190 or C22711_RS18010 or WP_000350265.1

17. 2-Deoxy-D-Ribose 1-Phosphate 1, 5-Phosphomutase Ec:5.4.2.7
   2-Deoxy-D-ribose 1-phosphate <=> 2-deoxy-D-ribose 5-phosphate(2-)  (cytosol)
   Genes: (WP_000816471.1 or C22711_RS07575 or WP_000090635.1) or C22711_RS09005

18. beta-D-Glucose-6-phosphateNADP+ 1-oxoreductase, EC 1.1.1.49
   beta-D-glucose 6-phosphate + NADP+ <=> 6-phospho-D-glucono-1,5-lactone + H+ + NADPH  (cytosol)
   Genes: 1048254.3.698_46.peg

19. 6-Phosphogluconolactonase, EC 3.1.1.31
   6-phospho-D-glucono-1,5-lactone + H2O => 6-Phospho-D-gluconate + H+  (cytosol)
   Genes: 1048254.3.4395_32.peg

20. glucose 6-phosphate dehydrogenase
   D-Glucose 6-phosphate + NADP+ => 6-phospho-D-glucono-1,5-lactone + H+ + NADPH  (cytosol)
   Genes: 1048254.3.698_46.peg

21. Glucose dehydrogenase (ubiquinone-8 as acceptor), periplasmatic
   D-glucose [periplasm] + H2O [periplasm] + Ubiquinone-8 [cytosol] => D-gluconate [periplasm] + H+ [periplasm] + Ubiquinol-8 [cytosol]

22. beta-D-Glucose:quinone 1-oxoreductase (menaquinone)
   beta D-glucose + Menaquinone 8 <=> Gluconolactone + Menaquinol 8  (cytosol)
   Genes: 1048254.3.3747_17.peg

23. beta-D-Glucose:quinone 1-oxoreductase (ubiquinone), irreversible
   beta D-glucose + Ubiquinone-8 => Gluconolactone + Ubiquinol-8  (cytosol)
   Genes: 1048254.3.3747_17.peg

24. ATP:Sedoheptulose 1-Phosphotransferase, EC 2.7.1.3
   Sedoheptulose + ATP <=> Sedoheptulose 1-phosphate + ADP + H+  (cytosol)
   Genes: C22711_RS29020

25. L-idonate 5-dehydrogenase, EC 1.1.1.264
   5-Dehydro-D-gluconate + H+ + NADH <=> L-Idonate + NAD+  (cytosol)

26. Phosphopentomutase, EC 5.4.2.-, 5.4.2.2, 5.4.2.7
   alpha-D-Ribose 1-phosphate <=> alpha-D-Ribose 5-phosphate  (cytosol)
   Genes: (WP_000816471.1 or C22711_RS07575 or WP_000090635.1) or (C22711_RS27070 or WP_000775799.1) or C22711_RS09005

27. Phosphoribosylpyrophosphate Synthetase, EC 2.7.6.1
   ATP + alpha-D-Ribose 5-phosphate <=> AMP + H+ + 5-Phospho-alpha-D-ribose 1-diphosphate  (cytosol)
   Genes: WP_001298109.1 or C22711_RS09765

28. Ribokinase, EC 2.7.1.15
   ATP + D-ribose => ADP + H+ + alpha-D-Ribose 5-phosphate  (cytosol)
   Genes: C22711_RS08190 or WP_001300603.1 or C22711_RS18010 or WP_000350265.1

29. D-Ribulokinase, EC 2.7.1.47
   ATP + D-ribulose => ADP + H+ + D-ribulose 5-phosphate(2-)  (cytosol)
   Genes: (WP_000951795.1 or C22711_RS07170) or (C22711_RS02695 or WP_001195605.1)

30. L-ribulokinase (L-ribulose), EC 2.7.1.16
   ATP + L-Ribulose => ADP + H+ + L-Ribulose 5-phosphate  (cytosol)
   Genes: C22711_RS07170 or WP_000951795.1

31. Xylulokinase, EC 2.7.1.17
   ATP + D-xylulose => ADP + H+ + D-xylulose 5-phosphate(2-)  (cytosol)

Subsystem: Pentose phosphate pathway